# Biosynthesis of nucleotide sugars - Phoxinus phoxinus (Eurasian minnow)
KEGG pathway pphx01250
Organism: Phoxinus phoxinus (Eurasian minnow)
The steps and any description are KEGG's general ones. This genome's genes are matched to them by orthology.
Only part of this genome's gene assignments is listed here.
Class: Pathway map

UDP-Glc biosynthesis, Glc => UDP-Glc (module M00549, partly present)
1) alpha-D-Glucose => alpha-D-Glucose 6-phosphate. ATP + alpha-D-Glucose <=> ADP + alpha-D-Glucose 6-phosphate (R01786, EC 2.7.1.1). Catalysed by hexokinase: hk2 (306995685), hkdc1 (307010335), hk1 (307010336).
2) alpha-D-Glucose 6-phosphate => D-Glucose 1-phosphate. D-Glucose 1-phosphate <=> alpha-D-Glucose 6-phosphate (R00959, EC 5.4.2.2). Catalysed by phosphoglucomutase: LOC306998275 (306998275), pgm1 (307007164).
3) D-Glucose 1-phosphate => UDP-glucose. Reaction R00289.

Further reactions
* UDP-N-acetyl-alpha-D-glucosamine => N-Acetyl-D-mannosamine. UDP-N-acetyl-alpha-D-glucosamine + H2O <=> N-Acetyl-D-mannosamine + UDP (R00414, EC 3.2.1.183). Catalysed by bifunctional UDP-N-acetylglucosamine 2-epimerase / N-acetylmannosamine kinase: gne (306999993).
* N-Acetyl-D-mannosamine => N-Acetyl-D-mannosamine 6-phosphate. ATP + N-Acetyl-D-mannosamine <=> ADP + N-Acetyl-D-mannosamine 6-phosphate (R02705, EC 2.7.1.60). Catalysed by bifunctional UDP-N-acetylglucosamine 2-epimerase / N-acetylmannosamine kinase: gne.
* CMP-N-acetylneuraminate <=> CMP-N-glycoloylneuraminate. CMP-N-acetylneuraminate + 2 Ferrocytochrome b5 + Oxygen + 2 H+ <=> CMP-N-glycoloylneuraminate + 2 Ferricytochrome b5 + H2O (R01115, EC 1.14.18.2). Catalysed by CMP-N-acetylneuraminate monooxygenase: cmah (307003534).
* D-Mannose => D-Mannose 6-phosphate. ATP + D-Mannose <=> ADP + D-Mannose 6-phosphate (R01326, EC 2.7.1.1). Catalysed by hexokinase: hk2, hkdc1, hk1.
* UDP-glucose <=> UDP-alpha-D-galactose (R00291, EC 5.1.3.2). Catalysed by UDP-glucose 4-epimerase: gale (307008791).
* D-Fructose => D-Fructose 6-phosphate. ATP + D-Fructose <=> ADP + D-Fructose 6-phosphate (R00760, EC 2.7.1.1). Catalysed by hexokinase: hk2, hkdc1, hk1.
* D-Glucosamine => D-Glucosamine 6-phosphate. ATP + D-Glucosamine <=> ADP + D-Glucosamine 6-phosphate (R01961, EC 2.7.1.1). Catalysed by hexokinase: hk2, hkdc1, hk1.

Modules complete in this genome
* GDP-Man biosynthesis, Man => GDP-Man (M01015)
